One subsystem of S78_minglc_871_04-11-2021 (andreas-wagner-uzh/community-assembly-2022), a genome-scale metabolic model of an organism or community that the file does not name: 7 reactions.
The model file names no subsystems; reactions are grouped by the subsystem or pathway that their identifiers have in BiGG, VMH, KEGG or MetaCyc, so a group may be only a fragment of its pathway.

reaction | equation | compartment | EC | gene rule | PMID
rxn07753 | NADH + O2 + H+ + Theobromine => H2O + NAD + Formaldehyde + 3-Methylxanthine | cytosol | - | - | -
rxn07758 | NADPH + O2 + H+ + 3-Methylxanthine => H2O + NADP + Formaldehyde + xan | cytosol | - | - | -
rxn07755 | NADH + O2 + H+ + 7-Methylxanthine => H2O + NAD + Formaldehyde + xan | cytosol | - | - | -
rxn07762 | NADPH + O2 + H+ + Caffeine => H2O + NADP + Formaldehyde + Theophylline | cytosol | - | - | -
rxn07763 | NADH + O2 + H+ + Theophylline => H2O + NAD + Formaldehyde + 3-Methylxanthine | cytosol | - | - | -
rxn07764 | NADPH + O2 + H+ + Theophylline => H2O + NADP + Formaldehyde + 3-Methylxanthine | cytosol | - | - | -
rxn07712 | S-Adenosyl-L-methionine + 7-Methylxanthine => S-Adenosyl-homocysteine + Paraxanthine | cytosol | - | - | -

Subsystem: Caffeine metabolism